AGORA2 Escherichia coli 0 1288: Transport, periplasmatic (part 5 of 6)
Organism: Escherichia coli 0 1288
1161 reactions.

- Menaquinone 8 [extracellular space] <=> Menaquinone 8 [periplasm]. Menaquinone 8 diffusion extracellular to periplasm, no gene assigned.
- Mn2+ [extracellular space] <=> Mn2+ [periplasm]. Mn2+ diffusion extracellular to periplasm, no gene assigned.
- H+ [periplasm] + Mn2+ [periplasm] => H+ [cytosol] + Mn2+ [cytosol]. manganese transport in via proton symport, periplasmatic, no gene assigned.
- D-Mannitol [extracellular space] <=> D-Mannitol [periplasm]. D-Mannitol diffusion extracellular to periplasm, no gene assigned.
- D-Mannitol [periplasm] + Phosphoenolpyruvate [cytosol] => D-Mannitol 1-phosphate [cytosol] + Pyruvate [cytosol]. mannitol transport via PEP:Pyr PTS, periplasmatic, no gene assigned.
- 3-(n-Morpholino)Propanesulfonic Acid [extracellular space] <=> 3-(n-Morpholino)Propanesulfonic Acid [periplasm]. 3-(n-Morpholino)Propanesulfonic Acid diffusion extracellular to periplasm, no gene assigned.
- ATP [cytosol] + H2O [cytosol] + 3-(n-Morpholino)Propanesulfonic Acid [periplasm] => ADP [cytosol] + H+ [cytosol] + 3-(n-Morpholino)Propanesulfonic Acid [cytosol] + phosphate [cytosol]. MOPS transport via ABC system, periplasmatic, no gene assigned.
- Menaquinone 7 [cytosol] => Menaquinone 7 [periplasm]. Menaquinone 7 secretion, periplasmatic, no gene assigned.
- Menaquinone 7 [extracellular space] <=> Menaquinone 7 [periplasm]. Menaquinone 7 diffusion extracellular to periplasm, no gene assigned.
- Morphine 3-Glucuronide [extracellular space] <=> Morphine 3-Glucuronide [periplasm]. Morphine 3-Glucuronide diffusion extracellular to periplasm, no gene assigned.
- H+ [periplasm] + Morphine 3-Glucuronide [periplasm] => H+ [cytosol] + Morphine 3-Glucuronide [cytosol]. Glucuronate transport in via proton symport Morphine 3-Glucuronide, periplasmatic, no gene assigned.
- Morphine 6-Glucuronide [extracellular space] <=> Morphine 6-Glucuronide [periplasm]. Morphine 6-Glucuronide diffusion extracellular to periplasm, no gene assigned.
- H+ [periplasm] + Morphine 6-Glucuronide [periplasm] => H+ [cytosol] + Morphine 6-Glucuronide [cytosol]. Glucuronate transport in via proton symport Morphine 6-Glucuronide, periplasmatic, no gene assigned.
- Morphine [cytosol] => Morphine [periplasm]. beta-glucuronidase reaction product export Morphine, periplasmatic, no gene assigned.
- Morphine [extracellular space] <=> Morphine [periplasm]. Morphine diffusion extracellular to periplasm, no gene assigned.
- methanesulfonate [extracellular space] <=> methanesulfonate [periplasm]. methanesulfonate diffusion extracellular to periplasm, no gene assigned.
- ATP [cytosol] + H2O [cytosol] + methanesulfonate [periplasm] => ADP [cytosol] + H+ [cytosol] + methanesulfonate [cytosol] + phosphate [cytosol]. methanesulfonate transport via ABC system (periplasm), periplasmatic, no gene assigned.
- 5-Methyltetrahydrofolate [cytosol] => 5-Methyltetrahydrofolate [periplasm]. Transport of Thf, Extracellular , periplasmatic, no gene assigned.
- Metronidazole Beta-D-Glucuronide [extracellular space] <=> Metronidazole Beta-D-Glucuronide [periplasm]. Metronidazole Beta-D-Glucuronide diffusion extracellular to periplasm, no gene assigned.
- H+ [periplasm] + Metronidazole Beta-D-Glucuronide [periplasm] => H+ [cytosol] + Metronidazole Beta-D-Glucuronide [cytosol]. Glucuronate transport in via proton symport Metronidazole Beta-D-Glucuronide, periplasmatic, no gene assigned.
- Metronidazole [cytosol] => Metronidazole [periplasm]. beta-glucuronidase reaction product export Metronidazole, periplasmatic, no gene assigned.
- Metronidazole [extracellular space] <=> Metronidazole [periplasm]. Metronidazole diffusion extracellular to periplasm, no gene assigned.
- Sodium [extracellular space] <=> Sodium [periplasm]. Sodium diffusion extracellular to periplasm, no gene assigned.
- H+ [cytosol] + Nicotinate [cytosol] <=> H+ [periplasm] + Nicotinate [periplasm]. Nicotinic acid transport by proton symport reversible, periplasmatic, no gene assigned.
- Nicotinate [extracellular space] <=> Nicotinate [periplasm]. Nicotinate diffusion extracellular to periplasm, no gene assigned.
- H+ [periplasm] + Sodium [cytosol] <=> H+ [cytosol] + Sodium [periplasm]. Sodium Proton Antiporter (H:Na Is 1:1), periplasmatic, no gene assigned.
- H+ [cytosol] + Nicotinamide [cytosol] <=> H+ [periplasm] + Nicotinamide [periplasm]. Nicotinamide transport by proton symport reversible, periplasmatic, no gene assigned.
- Nicotinamide [extracellular space] <=> Nicotinamide [periplasm]. Nicotinamide diffusion extracellular to periplasm, no gene assigned.
- Nitrosochloramphenicol [extracellular space] <=> Nitrosochloramphenicol [periplasm]. Nitrosochloramphenicol diffusion extracellular to periplasm, no gene assigned.
- Ammonium [periplasm] <=> Ammonium [cytosol]. Transport of Ammonium ion, periplasmatic, no gene assigned.
- Ammonium [extracellular space] <=> Ammonium [periplasm]. Ammonium diffusion extracellular to periplasm, no gene assigned.
- NMN [extracellular space] <=> NMN [periplasm]. NMN diffusion extracellular to periplasm, no gene assigned.
- NMN [periplasm] => NMN [cytosol]. NMN permease, periplasmatic, no gene assigned.
- Nitrite [extracellular space] <=> Nitrite [periplasm]. Nitrite diffusion extracellular to periplasm, no gene assigned.
- H+ [periplasm] + Nitrite [periplasm] => H+ [cytosol] + Nitrite [cytosol]. nitrite transport in via proton symport, irreversible, periplasmatic, no gene assigned.
- Nitrite [cytosol] + Nitrate [periplasm] => Nitrite [periplasm] + Nitrate [cytosol]. nitrate transport in via nitrite antiport, periplasmatic, no gene assigned.
- Nitrate [extracellular space] <=> Nitrate [periplasm]. Nitrate diffusion extracellular to periplasm, no gene assigned.
- ATP [cytosol] + H2O [cytosol] + Nitrate [periplasm] => ADP [cytosol] + H+ [cytosol] + Nitrate [cytosol] + phosphate [cytosol]. nitrate transport via ABC system, periplasmatic (EC 3.6.3.26), no gene assigned.
- H+ [periplasm] + Nitrate [periplasm] => H+ [cytosol] + Nitrate [cytosol]. nitrate transport in via proton symport, periplasmatic, no gene assigned.
- Nisoldipine (M5) Glucuronide [extracellular space] <=> Nisoldipine (M5) Glucuronide [periplasm]. Nisoldipine (M5) Glucuronide diffusion extracellular to periplasm, no gene assigned.
- H+ [periplasm] + Nisoldipine (M5) Glucuronide [periplasm] => H+ [cytosol] + Nisoldipine (M5) Glucuronide [cytosol]. Glucuronate transport in via proton symport Nisoldipine (M5) Glucuronide, periplasmatic, no gene assigned.
- Nisoldipine (M5) [cytosol] => Nisoldipine (M5) [periplasm]. beta-glucuronidase reaction product export Nisoldipine (M5), periplasmatic, no gene assigned.
- Nisoldipine (M5) [extracellular space] <=> Nisoldipine (M5) [periplasm]. Nisoldipine (M5) diffusion extracellular to periplasm, no gene assigned.
- Norverapamil Glucuronide [extracellular space] <=> Norverapamil Glucuronide [periplasm]. Norverapamil Glucuronide diffusion extracellular to periplasm, no gene assigned.
- H+ [periplasm] + Norverapamil Glucuronide [periplasm] => H+ [cytosol] + Norverapamil Glucuronide [cytosol]. Glucuronate transport in via proton symport Norverapamil Glucuronide, periplasmatic, no gene assigned.
- Norverapamil [extracellular space] <=> Norverapamil [periplasm]. Norverapamil diffusion extracellular to periplasm, no gene assigned.
- Nitrazepam, Benzalin, Neozepam [extracellular space] <=> Nitrazepam, Benzalin, Neozepam [periplasm]. Nitrazepam, Benzalin, Neozepam diffusion extracellular to periplasm, no gene assigned.
- N-Hydroxylated Phenacetin Glucuronide [extracellular space] <=> N-Hydroxylated Phenacetin Glucuronide [periplasm]. N-Hydroxylated Phenacetin Glucuronide diffusion extracellular to periplasm, no gene assigned.
- N-Hydroxylated Phenacetin Glucuronide [periplasm] + H+ [periplasm] => N-Hydroxylated Phenacetin Glucuronide [cytosol] + H+ [cytosol]. Glucuronate transport in via proton symport N-Hydroxylated Phenacetin Glucuronide, periplasmatic, no gene assigned.
- N-Hydroxylated Phenacetin [cytosol] => N-Hydroxylated Phenacetin [periplasm]. beta-glucuronidase reaction product export N-Hydroxylated Phenacetin, periplasmatic, no gene assigned.
- N-Hydroxylated Phenacetin [extracellular space] <=> N-Hydroxylated Phenacetin [periplasm]. N-Hydroxylated Phenacetin diffusion extracellular to periplasm, no gene assigned.
- O2 [periplasm] => O2 [cytosol]. O2 transport in via diffusion, periplasmatic, no gene assigned.
- O2 [extracellular space] <=> O2 [periplasm]. O2 diffusion extracellular to periplasm, no gene assigned.
- octadecanoate (n-C18:0) [extracellular space] <=> octadecanoate (n-C18:0) [periplasm]. octadecanoate (n-C18:0) diffusion extracellular to periplasm, no gene assigned.
- H+ [periplasm] + octadecanoate (n-C18:0) [periplasm] => H+ [cytosol] + octadecanoate (n-C18:0) [cytosol]. Octadecanoate transport via proton symport, periplasmatic, no gene assigned.
- O-Desmethylepigalantamine Glucuronide [extracellular space] <=> O-Desmethylepigalantamine Glucuronide [periplasm]. O-Desmethylepigalantamine Glucuronide diffusion extracellular to periplasm, no gene assigned.
- H+ [periplasm] + O-Desmethylepigalantamine Glucuronide [periplasm] => H+ [cytosol] + O-Desmethylepigalantamine Glucuronide [cytosol]. Glucuronate transport in via proton symport O-Desmethylepigalantamine Glucuronide, periplasmatic, no gene assigned.
- O-Desmethylepigalantamine [cytosol] => O-Desmethylepigalantamine [periplasm]. beta-glucuronidase reaction product export O-Desmethylepigalantamine, periplasmatic, no gene assigned.
- O-Desmethylepigalantamine [extracellular space] <=> O-Desmethylepigalantamine [periplasm]. O-Desmethylepigalantamine diffusion extracellular to periplasm, no gene assigned.
- O-Desmethylgalantamine Glucuronide [extracellular space] <=> O-Desmethylgalantamine Glucuronide [periplasm]. O-Desmethylgalantamine Glucuronide diffusion extracellular to periplasm, no gene assigned.
- H+ [periplasm] + O-Desmethylgalantamine Glucuronide [periplasm] => H+ [cytosol] + O-Desmethylgalantamine Glucuronide [cytosol]. Glucuronate transport in via proton symport O-Desmethylgalantamine Glucuronide, periplasmatic, no gene assigned.
- O-Desmethylgalantamine [cytosol] => O-Desmethylgalantamine [periplasm]. beta-glucuronidase reaction product export O-Desmethylgalantamine, periplasmatic, no gene assigned.
- O-Desmethylgalantamine [extracellular space] <=> O-Desmethylgalantamine [periplasm]. O-Desmethylgalantamine diffusion extracellular to periplasm, no gene assigned.
- Etravarine Monohydroxylated Glucuronide (M7) [extracellular space] <=> Etravarine Monohydroxylated Glucuronide (M7) [periplasm]. Etravarine Monohydroxylated Glucuronide (M7) diffusion extracellular to periplasm, no gene assigned.
- H+ [periplasm] + Etravarine Monohydroxylated Glucuronide (M7) [periplasm] => H+ [cytosol] + Etravarine Monohydroxylated Glucuronide (M7) [cytosol]. Glucuronate transport in via proton symport Etravarine Monohydroxylated Glucuronide (M7), periplasmatic, no gene assigned.
- Etravarine Monohydroxylated (M1, M2, M3) [cytosol] => Etravarine Monohydroxylated (M1, M2, M3) [periplasm]. beta-glucuronidase reaction product export Etravarine Monohydroxylated (M1  M2  M3), periplasmatic, no gene assigned.
- Etravarine Monohydroxylated (M1, M2, M3) [extracellular space] <=> Etravarine Monohydroxylated (M1, M2, M3) [periplasm]. Etravarine Monohydroxylated (M1, M2, M3) diffusion extracellular to periplasm, no gene assigned.
- Phenobarbital O-Glucuronide [extracellular space] <=> Phenobarbital O-Glucuronide [periplasm]. Phenobarbital O-Glucuronide diffusion extracellular to periplasm, no gene assigned.
- H+ [periplasm] + Phenobarbital O-Glucuronide [periplasm] => H+ [cytosol] + Phenobarbital O-Glucuronide [cytosol]. Glucuronate transport in via proton symport Phenobarbital O-Glucuronide, periplasmatic, no gene assigned.
- P-Hydroxyphenobarbital [cytosol] => P-Hydroxyphenobarbital [periplasm]. beta-glucuronidase reaction product export P-Hydroxyphenobarbital, periplasmatic, no gene assigned.
- P-Hydroxyphenobarbital [extracellular space] <=> P-Hydroxyphenobarbital [periplasm]. P-Hydroxyphenobarbital diffusion extracellular to periplasm, no gene assigned.
- oxalate(2-) [cytosol] => oxalate(2-) [periplasm]. Oxalate secretion by diffusion, periplasmatic, no gene assigned.
- oxalate(2-) [extracellular space] <=> oxalate(2-) [periplasm]. oxalate(2-) diffusion extracellular to periplasm, no gene assigned.
- phenylacetate [extracellular space] <=> phenylacetate [periplasm]. phenylacetate diffusion extracellular to periplasm, no gene assigned.
- H+ [periplasm] + phenylacetate [periplasm] <=> H+ [cytosol] + phenylacetate [cytosol]. phenylacetate transport in via proton symporter, periplasmatic, no gene assigned.
- Lead [extracellular space] <=> Lead [periplasm]. Lead diffusion extracellular to periplasm, no gene assigned.
- ATP [cytosol] + H2O [cytosol] + Lead [cytosol] => ADP [cytosol] + H+ [cytosol] + Lead [periplasm] + phosphate [cytosol]. Lead (Pb+2) ABC transporter, periplasmatic, no gene assigned.
- p-Cresol [extracellular space] <=> p-Cresol [periplasm]. p-Cresol diffusion extracellular to periplasm, no gene assigned.
- H+ [periplasm] + p-Cresol [periplasm] <=> H+ [cytosol] + p-Cresol [cytosol]. p-cresol transport via proton symport, periplasmatic, no gene assigned.
- Protoheme [extracellular space] <=> Protoheme [periplasm]. Protoheme diffusion extracellular to periplasm, no gene assigned.
- ATP [cytosol] + H2O [cytosol] + Protoheme [periplasm] => ADP [cytosol] + H+ [cytosol] + Protoheme [cytosol] + phosphate [cytosol]. Heme transport via ABC system, periplasmatic, no gene assigned.
- L-phenylalanine [extracellular space] <=> L-phenylalanine [periplasm]. L-phenylalanine diffusion extracellular to periplasm, no gene assigned.
- H+ [periplasm] + L-phenylalanine [periplasm] => H+ [cytosol] + L-phenylalanine [cytosol]. L-phenylalanine transport via proton symport, periplasmatic, no gene assigned.
- L-phenylalanine [periplasm] <=> L-phenylalanine [cytosol]. Transport of L-Phenylalanine  via Diffusion, periplasmatic, no gene assigned.
- 3-(3-Hydroxyphenyl)Propionate Glucuronide [extracellular space] <=> 3-(3-Hydroxyphenyl)Propionate Glucuronide [periplasm]. 3-(3-Hydroxyphenyl)Propionate Glucuronide diffusion extracellular to periplasm, no gene assigned.
- H+ [periplasm] + 3-(3-Hydroxyphenyl)Propionate Glucuronide [periplasm] => H+ [cytosol] + 3-(3-Hydroxyphenyl)Propionate Glucuronide [cytosol]. Glucuronate transport in via proton symport 3-(3-Hydroxyphenyl)Propionate Glucuronide, periplasmatic, no gene assigned.
- p-hydroxyphenylpropionic acid [cytosol] => p-hydroxyphenylpropionic acid [periplasm]. beta-glucuronidase reaction product export 3-(3-hydroxyphenyl)propionate, periplasmatic, no gene assigned.
- p-hydroxyphenylpropionic acid [extracellular space] <=> p-hydroxyphenylpropionic acid [periplasm]. p-hydroxyphenylpropionic acid diffusion extracellular to periplasm, no gene assigned.
- Phenacetin Glucuronide [extracellular space] <=> Phenacetin Glucuronide [periplasm]. Phenacetin Glucuronide diffusion extracellular to periplasm, no gene assigned.
- H+ [periplasm] + Phenacetin Glucuronide [periplasm] => H+ [cytosol] + Phenacetin Glucuronide [cytosol]. Glucuronate transport in via proton symport Phenacetin Glucuronide, periplasmatic, no gene assigned.
- Pimelate [extracellular space] <=> Pimelate [periplasm]. Pimelate diffusion extracellular to periplasm, no gene assigned.
- Pimelate [periplasm] <=> Pimelate [cytosol]. pimelate transport via diffusion, reversible, periplasmatic, no gene assigned.
- ATP [cytosol] + H2O [cytosol] + phosphate [periplasm] => ADP [cytosol] + H+ [cytosol] + 2 phosphate [cytosol]. phosphate transport via ABC system, periplasmatic, no gene assigned.
- H+ [periplasm] + phosphate [periplasm] => H+ [cytosol] + phosphate [cytosol]. PIt6b irreversible, periplasmatic, no gene assigned.
- 3 Sodium [periplasm] + phosphate [periplasm] => 3 Sodium [cytosol] + phosphate [cytosol]. PIt7ir, periplasmatic, no gene assigned.
- phosphate [extracellular space] <=> phosphate [periplasm]. hydrogenphosphate diffusion extracellular to periplasm, no gene assigned.
- (R)-Pantothenate [extracellular space] <=> (R)-Pantothenate [periplasm]. (R)-Pantothenate diffusion extracellular to periplasm, no gene assigned.
- Sodium [periplasm] + (R)-Pantothenate [periplasm] => Sodium [cytosol] + (R)-Pantothenate [cytosol]. Pantothenate sodium symporter, periplasmatic, no gene assigned.
- H+ [cytosol] + Propionate [cytosol] <=> H+ [periplasm] + Propionate [periplasm]. Propionate transport via proton symport reversible, periplasmatic, no gene assigned.
- Propionate [extracellular space] <=> Propionate [periplasm]. propionate diffusion extracellular to periplasm, no gene assigned.
- Diphosphate [cytosol] => Diphosphate [periplasm]. Diphosphate exporter, periplasmatic, no gene assigned.
- Diphosphate [extracellular space] <=> Diphosphate [periplasm]. Diphosphate diffusion extracellular to periplasm, no gene assigned.
- Phenylpropanoate [extracellular space] <=> Phenylpropanoate [periplasm]. Phenylpropanoate diffusion extracellular to periplasm, no gene assigned.
- H+ [periplasm] + Phenylpropanoate [periplasm] <=> H+ [cytosol] + Phenylpropanoate [cytosol]. 3-phenylpropionate transport via proton symport, reversible, periplasmatic, no gene assigned.
- Probenecid Acyl Beta-D-Glucuronide [extracellular space] <=> Probenecid Acyl Beta-D-Glucuronide [periplasm]. Probenecid Acyl Beta-D-Glucuronide diffusion extracellular to periplasm, no gene assigned.
- H+ [periplasm] + Probenecid Acyl Beta-D-Glucuronide [periplasm] => H+ [cytosol] + Probenecid Acyl Beta-D-Glucuronide [cytosol]. Glucuronate transport in via proton symport Probenecid Acyl Beta-D-Glucuronide, periplasmatic, no gene assigned.
- Probenecid [cytosol] => Probenecid [periplasm]. beta-glucuronidase reaction product export Probenecid, periplasmatic, no gene assigned.
- Probenecid [extracellular space] <=> Probenecid [periplasm]. Probenecid diffusion extracellular to periplasm, no gene assigned.
- Prontosil Glucuronide [extracellular space] <=> Prontosil Glucuronide [periplasm]. Prontosil Glucuronide diffusion extracellular to periplasm, no gene assigned.
- H+ [periplasm] + Prontosil Glucuronide [periplasm] => H+ [cytosol] + Prontosil Glucuronide [cytosol]. Glucuronate transport in via proton symport Prontosil Glucuronide, periplasmatic, no gene assigned.
- Prontosil [cytosol] => Prontosil [periplasm]. beta-glucuronidase reaction product export Prontosil, periplasmatic, no gene assigned.
- Prontosil [extracellular space] <=> Prontosil [periplasm]. Prontosil diffusion extracellular to periplasm, no gene assigned.
- Propranolol Glucuronide [extracellular space] <=> Propranolol Glucuronide [periplasm]. Propranolol Glucuronide diffusion extracellular to periplasm, no gene assigned.
- H+ [periplasm] + Propranolol Glucuronide [periplasm] => H+ [cytosol] + Propranolol Glucuronide [cytosol]. Glucuronate transport in via proton symport Propranolol Glucuronide, periplasmatic, no gene assigned.
- Propranolol [cytosol] => Propranolol [periplasm]. beta-glucuronidase reaction product export Propranolol, periplasmatic, no gene assigned.
- Propranolol [extracellular space] <=> Propranolol [periplasm]. Propranolol diffusion extracellular to periplasm, no gene assigned.
- L-proline [extracellular space] <=> L-proline [periplasm]. L-proline diffusion extracellular to periplasm, no gene assigned.
- L-proline [periplasm] <=> L-proline [cytosol]. Transport of Proline via Pat4, periplasmatic, no gene assigned.
- ATP [cytosol] + H2O [cytosol] + L-proline [periplasm] => ADP [cytosol] + H+ [cytosol] + phosphate [cytosol] + L-proline [cytosol]. L-proline transport via ABC system, periplasmatic, no gene assigned.
- H+ [periplasm] + L-proline [periplasm] => H+ [cytosol] + L-proline [cytosol]. L proline transport in via proton symport, periplasmatic, no gene assigned.
- Sodium [periplasm] + L-proline [periplasm] => Sodium [cytosol] + L-proline [cytosol]. Na+/Proline-L Symporter, periplasmatic, no gene assigned.
- Paroxetine Mii Glucuronide [extracellular space] <=> Paroxetine Mii Glucuronide [periplasm]. Paroxetine Mii Glucuronide diffusion extracellular to periplasm, no gene assigned.
- H+ [periplasm] + Paroxetine Mii Glucuronide [periplasm] => H+ [cytosol] + Paroxetine Mii Glucuronide [cytosol]. Glucuronate transport in via proton symport Paroxetine Mii Glucuronide, periplasmatic, no gene assigned.
- Paroxetine Mii [cytosol] => Paroxetine Mii [periplasm]. beta-glucuronidase reaction product export Paroxetine Mii, periplasmatic, no gene assigned.
- Paroxetine Mii [extracellular space] <=> Paroxetine Mii [periplasm]. Paroxetine Mii diffusion extracellular to periplasm, no gene assigned.
- Paroxetine Mi Glucuronide [extracellular space] <=> Paroxetine Mi Glucuronide [periplasm]. Paroxetine Mi Glucuronide diffusion extracellular to periplasm, no gene assigned.
- H+ [periplasm] + Paroxetine Mi Glucuronide [periplasm] => H+ [cytosol] + Paroxetine Mi Glucuronide [cytosol]. Glucuronate transport in via proton symport Paroxetine Mi Glucuronide, periplasmatic, no gene assigned.
- Paroxetine Mi [cytosol] => Paroxetine Mi [periplasm]. beta-glucuronidase reaction product export Paroxetine Mi, periplasmatic, no gene assigned.
- Paroxetine Mi [extracellular space] <=> Paroxetine Mi [periplasm]. Paroxetine Mi diffusion extracellular to periplasm, no gene assigned.
- pitavastatin-glucuronide [extracellular space] <=> pitavastatin-glucuronide [periplasm]. pitavastatin-glucuronide diffusion extracellular to periplasm, no gene assigned.
- H+ [periplasm] + pitavastatin-glucuronide [periplasm] => H+ [cytosol] + pitavastatin-glucuronide [cytosol]. Glucuronate transport in via proton symport pitavastatin-glucuronide, periplasmatic, no gene assigned.
- pitavastatin [cytosol] => pitavastatin [periplasm]. beta-glucuronidase reaction product export pitavastatin, periplasmatic, no gene assigned.
- pitavastatin [extracellular space] <=> pitavastatin [periplasm]. pitavastatin diffusion extracellular to periplasm, no gene assigned.
- pravastatin glucuronide [extracellular space] <=> pravastatin glucuronide [periplasm]. pravastatin glucuronide diffusion extracellular to periplasm, no gene assigned.
- H+ [periplasm] + pravastatin glucuronide [periplasm] => H+ [cytosol] + pravastatin glucuronide [cytosol]. Glucuronate transport in via proton symport pravastatin glucuronide, periplasmatic, no gene assigned.
- pravastatin [cytosol] => pravastatin [periplasm]. beta-glucuronidase reaction product export pravastatin, periplasmatic, no gene assigned.
- pravastatin [extracellular space] <=> pravastatin [periplasm]. pravastatin diffusion extracellular to periplasm, no gene assigned.
- Pyridoxamine [extracellular space] <=> Pyridoxamine [periplasm]. Pyridoxamine diffusion extracellular to periplasm, no gene assigned.
- ATP [cytosol] + H2O [cytosol] + Pyridoxamine [periplasm] => ADP [cytosol] + H+ [cytosol] + phosphate [cytosol] + Pyridoxamine [cytosol]. Pyridoxamine transport via ECF transporter, periplasmatic, no gene assigned.
- Pyridoxine [extracellular space] <=> Pyridoxine [periplasm]. Pyridoxine diffusion extracellular to periplasm, no gene assigned.
- ATP [cytosol] + H2O [cytosol] + Pyridoxine [periplasm] => ADP [cytosol] + H+ [cytosol] + phosphate [cytosol] + Pyridoxine [cytosol]. Pyridoxine transport via ECF transporter, periplasmatic, no gene assigned.
- Pyridoxal [extracellular space] <=> Pyridoxal [periplasm]. Pyridoxal diffusion extracellular to periplasm, no gene assigned.
- ATP [cytosol] + H2O [cytosol] + Pyridoxal [periplasm] => ADP [cytosol] + H+ [cytosol] + phosphate [cytosol] + Pyridoxal [cytosol]. Pyridoxal transport via ECF transporter, periplasmatic, no gene assigned.
- Lactam N-Glucuronide Of R406 [extracellular space] <=> Lactam N-Glucuronide Of R406 [periplasm]. Lactam N-Glucuronide Of R406 diffusion extracellular to periplasm, no gene assigned.
- H+ [periplasm] + Lactam N-Glucuronide Of R406 [periplasm] => H+ [cytosol] + Lactam N-Glucuronide Of R406 [cytosol]. Glucuronate transport in via proton symport Lactam N-Glucuronide Of R406, periplasmatic, no gene assigned.
- R406 [cytosol] => R406 [periplasm]. beta-glucuronidase reaction product export R406, periplasmatic, no gene assigned.
- R406 [extracellular space] <=> R406 [periplasm]. R406 diffusion extracellular to periplasm, no gene assigned.
- Glucuronide R529 [extracellular space] <=> Glucuronide R529 [periplasm]. Glucuronide R529 diffusion extracellular to periplasm, no gene assigned.
- H+ [periplasm] + Glucuronide R529 [periplasm] => H+ [cytosol] + Glucuronide R529 [cytosol]. Glucuronate transport in via proton symport Glucuronide R529, periplasmatic, no gene assigned.
- R529 [cytosol] => R529 [periplasm]. beta-glucuronidase reaction product export R529, periplasmatic, no gene assigned.
- R529 [extracellular space] <=> R529 [periplasm]. R529 diffusion extracellular to periplasm, no gene assigned.
- R788 (Fostamatinib) [extracellular space] <=> R788 (Fostamatinib) [periplasm]. R788 (Fostamatinib) diffusion extracellular to periplasm, no gene assigned.
- regorafenib-N-ß-glucuronide [extracellular space] <=> regorafenib-N-ß-glucuronide [periplasm]. regorafenib-N-?î?Ö-glucuronide diffusion extracellular to periplasm, no gene assigned.
- H+ [periplasm] + regorafenib-N-ß-glucuronide [periplasm] => H+ [cytosol] + regorafenib-N-ß-glucuronide [cytosol]. Glucuronate transport in via proton symport regorafenib-glucuronide, periplasmatic, no gene assigned.
- Regorafenib [cytosol] => Regorafenib [periplasm]. beta-glucuronidase reaction product export regorafenib, periplasmatic, no gene assigned.
- Regorafenib [extracellular space] <=> Regorafenib [periplasm]. Regorafenib diffusion extracellular to periplasm, no gene assigned.
- Repaglinide Acyl-Beta-D-Glucuronide [extracellular space] <=> Repaglinide Acyl-Beta-D-Glucuronide [periplasm]. Repaglinide Acyl-Beta-D-Glucuronide diffusion extracellular to periplasm, no gene assigned.
- H+ [periplasm] + Repaglinide Acyl-Beta-D-Glucuronide [periplasm] => H+ [cytosol] + Repaglinide Acyl-Beta-D-Glucuronide [cytosol]. Glucuronate transport in via proton symport Repaglinide Acyl-Beta-D-Glucuronide, periplasmatic, no gene assigned.
- Repaglinide [cytosol] => Repaglinide [periplasm]. beta-glucuronidase reaction product export Repaglinide, periplasmatic, no gene assigned.
- Repaglinide [extracellular space] <=> Repaglinide [periplasm]. Repaglinide diffusion extracellular to periplasm, no gene assigned.
- Riboflavin [extracellular space] <=> Riboflavin [periplasm]. Riboflavin diffusion extracellular to periplasm, no gene assigned.
- H+ [periplasm] + Riboflavin [periplasm] <=> H+ [cytosol] + Riboflavin [cytosol]. riboflavin transport in via proton symport reversible, periplasmatic, no gene assigned.
- D-ribose [extracellular space] <=> D-ribose [periplasm]. D-ribose diffusion extracellular to periplasm, no gene assigned.
- ATP [cytosol] + H2O [cytosol] + D-ribose [periplasm] => ADP [cytosol] + H+ [cytosol] + phosphate [cytosol] + D-ribose [cytosol]. D-ribose transport via ABC system, periplasmatic (EC 3.6.3.17), no gene assigned.
- ATP [cytosol] + H2O [cytosol] + D-ribose [cytosol] => ADP [cytosol] + H+ [cytosol] + phosphate [cytosol] + D-ribose [periplasm]. D-ribose transport out via ABC system, periplasmatic, no gene assigned.
- L-Rhamnose [extracellular space] <=> L-Rhamnose [periplasm]. L-Rhamnose diffusion extracellular to periplasm, no gene assigned.
- H+ [periplasm] + L-Rhamnose [periplasm] <=> H+ [cytosol] + L-Rhamnose [cytosol]. L-rhamnose transport via proton symport, periplasmatic, no gene assigned.
- SKF 104557 Carbamyl Glucuronide [extracellular space] <=> SKF 104557 Carbamyl Glucuronide [periplasm]. SKF 104557 Carbamyl Glucuronide diffusion extracellular to periplasm, no gene assigned.
- H+ [periplasm] + SKF 104557 Carbamyl Glucuronide [periplasm] => H+ [cytosol] + SKF 104557 Carbamyl Glucuronide [cytosol]. Glucuronate transport in via proton symport SKF 104557 Carbamyl Glucuronide, periplasmatic, no gene assigned.
- SKF 104557 (N-Despropyl Ropinirole) [cytosol] => SKF 104557 (N-Despropyl Ropinirole) [periplasm]. beta-glucuronidase reaction product export SKF 104557  (N-Despropyl Ropinirole), periplasmatic, no gene assigned.
- SKF 104557 (N-Despropyl Ropinirole) [extracellular space] <=> SKF 104557 (N-Despropyl Ropinirole) [periplasm]. SKF 104557  (N-Despropyl Ropinirole) diffusion extracellular to periplasm, no gene assigned.
- SKF 96990 Glucuronide [extracellular space] <=> SKF 96990 Glucuronide [periplasm]. SKF 96990 Glucuronide diffusion extracellular to periplasm, no gene assigned.
- H+ [periplasm] + SKF 96990 Glucuronide [periplasm] => H+ [cytosol] + SKF 96990 Glucuronide [cytosol]. Glucuronate transport in via proton symport SKF 96990 Glucuronide, periplasmatic, no gene assigned.
- SKF 96990 [cytosol] => SKF 96990 [periplasm]. beta-glucuronidase reaction product export SKF 96990, periplasmatic, no gene assigned.
- SKF 96990 [extracellular space] <=> SKF 96990 [periplasm]. SKF 96990 diffusion extracellular to periplasm, no gene assigned.
- SKF 89124 Glucuronide [extracellular space] <=> SKF 89124 Glucuronide [periplasm]. SKF 89124 Glucuronide diffusion extracellular to periplasm, no gene assigned.
- H+ [periplasm] + SKF 89124 Glucuronide [periplasm] => H+ [cytosol] + SKF 89124 Glucuronide [cytosol]. Glucuronate transport in via proton symport SKF 89124 Glucuronide, periplasmatic, no gene assigned.
- Hydroxy Ropinirole [cytosol] => Hydroxy Ropinirole [periplasm]. beta-glucuronidase reaction product export Hydroxy Ropinirole, periplasmatic, no gene assigned.
- Hydroxy Ropinirole [extracellular space] <=> Hydroxy Ropinirole [periplasm]. Hydroxy Ropinirole diffusion extracellular to periplasm, no gene assigned.
- rosuvastatin-glucuronide [extracellular space] <=> rosuvastatin-glucuronide [periplasm]. rosuvastatin-glucuronide diffusion extracellular to periplasm, no gene assigned.
- H+ [periplasm] + rosuvastatin-glucuronide [periplasm] => H+ [cytosol] + rosuvastatin-glucuronide [cytosol]. Glucuronate transport in via proton symport rosuvastatin-glucuronide, periplasmatic, no gene assigned.
- rosuvastatin [cytosol] => rosuvastatin [periplasm]. beta-glucuronidase reaction product export rosuvastatin, periplasmatic, no gene assigned.
- rosuvastatin [extracellular space] <=> rosuvastatin [periplasm]. rosuvastatin diffusion extracellular to periplasm, no gene assigned.
- R-6-Hydroxywarfarin Glucuronate [extracellular space] <=> R-6-Hydroxywarfarin Glucuronate [periplasm]. R-6-Hydroxywarfarin Glucuronate diffusion extracellular to periplasm, no gene assigned.
- R-6-Hydroxywarfarin Glucuronate [periplasm] + H+ [periplasm] => R-6-Hydroxywarfarin Glucuronate [cytosol] + H+ [cytosol]. Glucuronate transport in via proton symport R-6-Hydroxywarfarin Glucuronate, periplasmatic, no gene assigned.
- R-6-Hydroxywarfarin [cytosol] => R-6-Hydroxywarfarin [periplasm]. beta-glucuronidase reaction product export R-6-Hydroxywarfarin, periplasmatic, no gene assigned.
- R-6-Hydroxywarfarin [extracellular space] <=> R-6-Hydroxywarfarin [periplasm]. R-6-Hydroxywarfarin diffusion extracellular to periplasm, no gene assigned.
- R-7-Hydroxy Warfarin Glucuronate [extracellular space] <=> R-7-Hydroxy Warfarin Glucuronate [periplasm]. R-7-Hydroxy Warfarin Glucuronate diffusion extracellular to periplasm, no gene assigned.
- R-7-Hydroxy Warfarin Glucuronate [periplasm] + H+ [periplasm] => R-7-Hydroxy Warfarin Glucuronate [cytosol] + H+ [cytosol]. Glucuronate transport in via proton symport R-7-Hydroxy Warfarin Glucuronate, periplasmatic, no gene assigned.
- R-7-Hydroxywarfarin [cytosol] => R-7-Hydroxywarfarin [periplasm]. beta-glucuronidase reaction product export R-7-Hydroxywarfarin, periplasmatic, no gene assigned.
- R-7-Hydroxywarfarin [extracellular space] <=> R-7-Hydroxywarfarin [periplasm]. R-7-Hydroxywarfarin diffusion extracellular to periplasm, no gene assigned.
- R-8-Hydroxywarfarin Glucuronate [extracellular space] <=> R-8-Hydroxywarfarin Glucuronate [periplasm]. R-8-Hydroxywarfarin Glucuronate diffusion extracellular to periplasm, no gene assigned.
- R-8-Hydroxywarfarin Glucuronate [periplasm] + H+ [periplasm] => R-8-Hydroxywarfarin Glucuronate [cytosol] + H+ [cytosol]. Glucuronate transport in via proton symport R-8-Hydroxywarfarin Glucuronate, periplasmatic, no gene assigned.
- R-8-Hydroxywarfarin [cytosol] => R-8-Hydroxywarfarin [periplasm]. beta-glucuronidase reaction product export R-8-Hydroxywarfarin, periplasmatic, no gene assigned.
- R-8-Hydroxywarfarin [extracellular space] <=> R-8-Hydroxywarfarin [periplasm]. R-8-Hydroxywarfarin diffusion extracellular to periplasm, no gene assigned.
- Salicin [extracellular space] <=> Salicin [periplasm]. Salicin diffusion extracellular to periplasm, no gene assigned.
- Phosphoenolpyruvate [cytosol] + Salicin [periplasm] => Pyruvate [cytosol] + Salicin 6-phosphate [cytosol]. salicin transport via PEP:Pyr PTS, periplasmatic, no gene assigned.
- D-glucitol [extracellular space] <=> D-glucitol [periplasm]. D-glucitol diffusion extracellular to periplasm, no gene assigned.
- Phosphoenolpyruvate [cytosol] + D-glucitol [periplasm] => Pyruvate [cytosol] + D-Sorbitol 6-phosphate [cytosol]. D sorbitol transport via PEPPyr PTS, periplasmatic, no gene assigned.
- Sb-611855 (Intermediate Of M3) [cytosol] => Sb-611855 (Intermediate Of M3) [periplasm]. beta-glucuronidase reaction product export Sb-611855 (Intermediate Of M3), periplasmatic, no gene assigned.
- Sb-611855 (Intermediate Of M3) [extracellular space] <=> Sb-611855 (Intermediate Of M3) [periplasm]. Sb-611855 (Intermediate Of M3) diffusion extracellular to periplasm, no gene assigned.
- Sb_Y (Intermediate Of M4) [cytosol] => Sb_Y (Intermediate Of M4) [periplasm]. beta-glucuronidase reaction product export Sb_Y (Intermediate Of M4), periplasmatic, no gene assigned.
- Sb_Y (Intermediate Of M4) [extracellular space] <=> Sb_Y (Intermediate Of M4) [periplasm]. Sb_Y (Intermediate Of M4) diffusion extracellular to periplasm, no gene assigned.
- SCH 488128 [extracellular space] <=> SCH 488128 [periplasm]. SCH 488128 diffusion extracellular to periplasm, no gene assigned.